One subsystem of AGORA2 Escherichia coli KTE22, a genome-scale metabolic model of Escherichia coli KTE22, version 2.01: 5 reactions and 6 genes.

1. 6-phospho-3-hexuloisomerase, EC 5.3.1.27
   D-arabino-6-Phospho-hex-3-ulose <-> D-Fructose 6-phosphate  (cytosol)
   Genes: WP_000339041.1 or (WP_001149592.1 or WEA_RS06570)

2. alpha,beta-Dihydroxyethyl-TPP:formaldehyde glycolaldehydetransferase
   alpha,beta-Dihydroxyethyl-ThDP + formaldehyde <-> glycerone + proton + Thiamine diphosphate  (cytosol)
   Genes: WP_000006815.1

3. D-Xylulose-5-phosphate:formaldehyde glycolaldehydetransferase
   formaldehyde + D-xylulose 5-phosphate(2-) <-> glycerone + Glyceraldehyde 3-phosphate  (cytosol)
   Genes: WP_000006815.1

4. formaldehyde dehydrogenase, EC 1.1.1, 1.1.1.284
   hydroxymethylglutathione + Nicotinamide adenine dinucleotide <-> S-formylglutathionate(1-) + proton + Nicotinamide adenine dinucleotide - reduced  (cytosol)
   Genes: WEA_RS23000 or WP_000842109.1

5. S-(hydroxymethyl)glutathione:NADP+ oxidoreductase, EC 1.1.1.284
   S-(hydroxymethyl)glutathione(1-) + Nicotinamide adenine dinucleotide phosphate <-> S-formylglutathionate(1-) + proton + Nicotinamide adenine dinucleotide phosphate - reduced  (cytosol)
   Genes: WEA_RS23000 or WP_000842109.1

Subsystem: Methane metabolism